AGORA2 Staphylococcus aureus M0450: Ubiquinone and other terpenoid-quinone biosynthesis
Organism: Staphylococcus aureus M0450
24 reactions and 12 genes.

1. Hydroxybenzoate octaprenyltransferase, EC 2.5.1.39
   4-hydroxybenzoate + all-trans-Octaprenyl diphosphate -> 3-Octaprenyl-4-hydroxybenzoate + Diphosphate  (cytosol)
   MetaNetX MNXR55621

2. Octaprenyl-hydroxybenzoate decarboxylase, EC 4.1.1.-
   3-Octaprenyl-4-hydroxybenzoate + proton -> 2-Octaprenylphenol + Carbon dioxide  (cytosol)
   MetaNetX MNXR3978

3. 2-Octaprenylphenol hydroxylase (anaerobic)
   2-Octaprenylphenol + 2 ATP + 3 Water + Nicotinamide adenine dinucleotide -> 2-Octaprenyl-6-hydroxyphenol + 2 ADP + 3 proton + Nicotinamide adenine dinucleotide - reduced + 2 hydrogenphosphate  (cytosol)
   MetaNetX MNXR3981

4. 2-octaprenyl-6-hydroxyphenol methylase, EC 2.1.1.222, 2.1.1.64
   2-Octaprenyl-6-hydroxyphenol + S-Adenosyl-L-methionine -> 2-Octaprenyl-6-methoxyphenol + S-Adenosyl-L-homocysteine + proton  (cytosol)
   MetaNetX MNXR3953

5. 2-octaprenyl-6-methoxyphenol hydroxylase (anaerobic), EC 1.14.13.-
   2-Octaprenyl-6-methoxyphenol + 2 ATP + 3 Water + Nicotinamide adenine dinucleotide -> 2-Octaprenyl-6-methoxy-1,4-benzoquinol + 2 ADP + 3 proton + Nicotinamide adenine dinucleotide - reduced + 2 hydrogenphosphate  (cytosol)

6. 2-Octaprenyl-6-methoxy-benzoquinol methylase, EC 2.1.1.201
   2-Octaprenyl-6-methoxy-1,4-benzoquinol + S-Adenosyl-L-methionine -> 2-Octaprenyl-3-methyl-6-methoxy- 1,4-benzoquinol + S-Adenosyl-L-homocysteine + proton  (cytosol)
   MetaNetX MNXR69584

7. 2-Octaprenyl-3-methyl-6-methoxy-1,4-benzoquinol hydroxylase (anaerobic), EC 1.14.13.-
   2-Octaprenyl-3-methyl-6-methoxy- 1,4-benzoquinol + 2 ATP + 3 Water + Nicotinamide adenine dinucleotide -> 2-Octaprenyl-3-methyl-5-hydroxy-6-methoxy-1,4-benzoquinol + 2 ADP + 3 proton + Nicotinamide adenine dinucleotide - reduced + 2 hydrogenphosphate  (cytosol)
   MetaNetX MNXR69587

8. 3-Dimethylubiquinonol 3-methyltransferase, EC 2.1.1.64
   2-Octaprenyl-3-methyl-5-hydroxy-6-methoxy-1,4-benzoquinol + S-Adenosyl-L-methionine -> S-Adenosyl-L-homocysteine + proton + Ubiquinol-8  (cytosol)
   MetaNetX MNXR1632

9. S-adenosylmethione,2-demthylmenaquinone methyltransferase (menaquinone 7)
   S-Adenosyl-L-homocysteine + Menaquinol 7 + Nicotinamide adenine dinucleotide phosphate -> 2-Demethylmenaquinone 7 + S-Adenosyl-L-methionine + Nicotinamide adenine dinucleotide phosphate - reduced  (cytosol)
   MetaNetX MNXR93929

10. 1,4-dihydroxy-2-naphthoate polyprenyltransferase, EC 2.5.1.74
   2-Demethylmenaquinone 7 + Carbon dioxide + Nicotinamide adenine dinucleotide - reduced + Diphosphate -> 1,4-Dihydroxy-2-naphthoate + all-trans-Heptaprenyl diphosphate + Nicotinamide adenine dinucleotide  (cytosol)
   MetaNetX MNXR79883

11. 1,4-dihydroxy-2-naphthoate octaprenyltransferase
   1,4-Dihydroxy-2-naphthoate + all-trans-Octaprenyl diphosphate -> 2-Demethylmenaquinone 8 + Carbon dioxide + proton + Diphosphate  (cytosol)
   Genes: 1157030.3.963.peg

12. S-adenosylmethione:2-demthylmenaquinone methyltransferase (menaquinone 8)
   2-Demethylmenaquinone 8 + S-Adenosyl-L-methionine <-> S-Adenosyl-L-homocysteine + proton + Menaquinone 8  (cytosol)
   Genes: 1157030.3.208.peg or 1157030.3.1407.peg
   MetaNetX MNXR68360

13. 1,4-dihydroxy-2-naphthoate octaprenyltransferase, EC 2.5.1.74
   1,4-Dihydroxy-2-naphthoate + proton + all-trans-Octaprenyl diphosphate -> 2-Demethylmenaquinol 8 + Carbon dioxide + Diphosphate  (cytosol)
   MetaNetX MNXR55224

14. S-adenosylmethione:2-demthylmenaquinole methyltransferase (menaquinone 8), EC 2.1.1.163
   2-Demethylmenaquinol 8 + S-Adenosyl-L-methionine -> S-Adenosyl-L-homocysteine + proton + Menaquinol 8  (cytosol)
   MetaNetX MNXR710

15. 2 succinyl 6 hydroxy 2 4 cyclohexadiene 1 carboxylate synthase, EC 4.2.99.20, 2.2.1.9
   2-Oxoglutarate + proton + Isochorismate <-> 2-Succinyl-6-hydroxy-2,4-cyclohexadiene-1-carboxylate + Carbon dioxide + Pyruvate  (cytosol)
   MetaNetX MNXR27537

16. O-succinylbenzoate-CoA synthase, EC 4.2.1.-
   2-Succinyl-6-hydroxy-2,4-cyclohexadiene-1-carboxylate -> Water + o-Succinylbenzoate  (cytosol)
   Genes: 1157030.3.1724.peg
   MetaNetX MNXR4945

17. o-succinylbenzoate-CoA ligase, EC 6.2.1.26
   ATP + Coenzyme A + o-Succinylbenzoate -> AMP + Diphosphate + O-Succinylbenzoyl-CoA  (cytosol)
   Genes: 1157030.3.1725.peg
   MetaNetX MNXR4944

18. 1,4-dihydroxy-2-naphthoyl-CoA synthase
   proton + O-Succinylbenzoyl-CoA -> 1,4-Dihydroxy-2-naphthoyl-CoA + Water  (cytosol)
   Genes: U13_RS09020

19. 1,4-dihydroxy-2-naphthoyl-CoA hydrolase
   1,4-Dihydroxy-2-naphthoyl-CoA + Water -> Coenzyme A + 1,4-Dihydroxy-2-naphthoate + proton  (cytosol)
   Genes: 1157030.3.807.peg

20. naphthoate synthase, EC 4.1.3.36
   O-Succinylbenzoyl-CoA -> Coenzyme A + 1,4-Dihydroxy-2-naphthoate  (cytosol)
   Genes: 1157030.3.967.peg
   MetaNetX MNXR3857

21. 4-hydroxybenzoate:pyruvate ligase, reversible
   4-hydroxybenzoate + Pyruvate <-> chorismate  (cytosol)

22. isochorismate synthase, EC 5.4.99.6
   chorismate <-> Isochorismate  (cytosol)
   Genes: 1157030.3.964.peg
   MetaNetX MNXR3070

23. 2-succinyl-5-enolpyruvyl-6-hydroxy-3-cyclohexene-1-carboxylic-acid synthase, EC 2.2.1.9
   2-Oxoglutarate + proton + Isochorismate -> 2-Succinyl-5-enolpyruvyl-6-hydroxy-3-cyclohexene-1-carboxylate + Carbon dioxide  (cytosol)
   Genes: 1157030.3.965.peg
   MetaNetX MNXR57284

24. 2-succinyl-6-hydroxy-2,4-cyclohexadiene-1-carboxylate synthase, EC 4.2.99.20
   2-Succinyl-5-enolpyruvyl-6-hydroxy-3-cyclohexene-1-carboxylate -> 2-Succinyl-6-hydroxy-2,4-cyclohexadiene-1-carboxylate + Pyruvate  (cytosol)
   Genes: 1157030.3.966.peg or 1157030.3.1272.peg
   MetaNetX MNXR57288